NT5045 (franciscozorrilla/melanie_screen_GEMs): Starch metabolism
Organism: an organism or community that the file does not name
3 reactions and 2 genes.
The model file names no subsystems; reactions are grouped by the subsystem or pathway that their identifiers have in BiGG, VMH, KEGG or MetaCyc, so a group may be only a fragment of its pathway.

1. Starch hydrolysis by alpha-1,4-amylase and alpha-1,6 pullulanase (AMYe)
   499 H2O + Starch n=1200 repeat units (300 repeat units amylose, 900 repeat units amylopectin, corresponds to potatoe starch) -> 100 D-Glucose + 100 Maltose + 300 Maltotriose  (extracellular space)
   Genes: NZ_NNSR01000046_1_32 and NZ_NNSR01000073_1_184

2. Amylose hydrolysis by alpha-1,4-amylase (AMYLe)
   199 H2O + Amylose (n=300 repeat units, alpha-1,4-glc) -> 100 D-Glucose + 100 Maltose  (extracellular space)
   Genes: NZ_NNSR01000073_1_184

3. Pullulane hydrolysis by alpha-1,6 pullulanase and ? (PULLe)
   399 H2O + Pullulan (n=1200 repeat units, alpha-1,4 and alph-1,6 bounds) -> 400 Maltotriose  (extracellular space)
   Genes: NZ_NNSR01000046_1_32